One subsystem of The Consensus Genome-Scale Metabolic Model of Yeast (hongzhonglu/digital_cell_course), a genome-scale metabolic model of Saccharomyces cerevisiae S288C: 12 reactions and 20 genes.

1. fumarase, cytoplasmic, EC 4.2.1.2
   fumarate + H2O ⇌ (S)-malate  (cytoplasm)
   Genes: FUM1 [YPL262W]
   Evidence: PMID 11585823, 20231875

2. malate dehydrogenase, cytoplasmic, EC 1.1.1.37
   (S)-malate + NAD ⇌ H+ + NADH + oxaloacetate  (cytoplasm)
   Genes: MDH2 [YOL126C]
   Evidence: PMID 11914276

3. isocitrate dehydrogenase (NAD+), EC 1.1.1.41
   isocitrate + NAD → 2-oxoglutarate + CO2 + NADH  (mitochondrion)
   Genes: IDH1 [YNL037C] and IDH2 [YOR136W]
   Evidence: PMID 1644826

4. oxoglutarate dehydrogenase (lipoamide), EC 1.2.4.2, 1.8.1.4, 2.3.1.61
   2-oxoglutarate + H+ + lipoamide → CO2 + S(8)-succinyldihydrolipoamide  (mitochondrion)
   Genes: (KGD2 [YDR148C] and LPD1 [YFL018C] and KGD1 [YIL125W] and KGD4 [YFR049W]) or (KGD2 [YDR148C] and LPD1 [YFL018C] and KGD1 [YIL125W])
   Evidence: PMID 10224250

5. oxoglutarate dehydrogenase (dihydrolipoamide S-succinyltransferase), EC 1.2.4.2, 1.8.1.4, 2.3.1.61
   CoA + S(8)-succinyldihydrolipoamide → dihydrolipoamide + succinyl-CoA  (mitochondrion)
   Genes: (KGD2 [YDR148C] and LPD1 [YFL018C] and KGD1 [YIL125W] and KGD4 [YFR049W]) or (KGD2 [YDR148C] and LPD1 [YFL018C] and KGD1 [YIL125W])
   Evidence: PMID 2178788

6. malate dehydrogenase, peroxisomal, EC 1.1.1.37
   (S)-malate + NAD ⇌ H+ + NADH + oxaloacetate  (peroxisome)
   Genes: MDH3 [YDL078C]
   Evidence: PMID 9175438

7. isocitrate dehydrogenase, EC 1.1.1.42
   isocitrate + NADP(+) → 2-oxoglutarate + CO2 + NADPH  (mitochondrion)
   Genes: IDP1 [YDL066W]
   Evidence: PMID 1989987, 8099357

8. citrate synthase, EC 2.3.3.1
   acetyl-CoA + H2O + oxaloacetate → citrate + CoA + H+  (mitochondrion)
   Genes: CIT1 [YNR001C] or CIT3 [YPR001W]
   Evidence: PMID 9140965

9. fumarase, EC 4.2.1.2
   fumarate + H2O ⇌ (S)-malate  (mitochondrion)
   Genes: FUM1 [YPL262W]
   Evidence: PMID 9627400

10. malate dehydrogenase, EC 1.1.1.37
   (S)-malate + NAD ⇌ H+ + NADH + oxaloacetate  (mitochondrion)
   Genes: MDH1 [YKL085W]
   Evidence: PMID 9175438

11. fumarate reductase, EC 1.3.1.6
   FADH2 + fumarate ⇌ FAD + H+ + succinate  (mitochondrion)
   Genes: FRD1 [YEL047C]
   Evidence: PMID 22672422, 8946166, 9587404
   Note: model.S(606,350) curated (PR #222)

12. succinate dehydrogenase (ubiquinone-6), EC 1.3.5.1
   succinate + ubiquinone-6 ⇌ fumarate + ubiquinol-6  (mitochondrion)
   Genes: (SDH4 [YDR178W] and SDH9 [YJL045W] and SDH3 [YKL141W] and SDH2 [YLL041C]) or (SDH4 [YDR178W] and SDH3 [YKL141W] and SDH1 [YKL148C] and SDH2 [YLL041C]) or (SHH4 [YLR164W] and SDH9 [YJL045W] and SDH3 [YKL141W] and SDH2 [YLL041C])
   Evidence: PMID 9929002

Genes: CIT1, CIT3, FUM1, FRD1, IDH1, IDH2, MDH1, MDH2, MDH3, KGD2, LPD1, KGD1, KGD4, SDH4, SDH9, SDH3, SDH2, SDH1, SHH4, IDP1

Subsystem: Citrate cycle (TCA cycle)